# Phenylalanine, tyrosine and tryptophan biosynthesis - Staphylococcus lugdunensis N920143
KEGG pathway sln00400
Organism: Staphylococcus lugdunensis N920143 (Prokaryotes > Bacteria > Bacilli > Staphylococcus)
Derived from the reference map by orthology, which does not show that the pathway is active here.
Class: Metabolism > Amino acid metabolism

[Shikimate pathway, phosphoenolpyruvate + erythrose-4P => chorismate (module M00022, complete in this genome)]
Step 1: Phosphoenolpyruvate + D-Erythrose 4-phosphate => 2-Dehydro-3-deoxy-D-arabino-heptonate 7-phosphate. Phosphoenolpyruvate + D-Erythrose 4-phosphate + H2O <=> 2-Dehydro-3-deoxy-D-arabino-heptonate 7-phosphate + Orthophosphate (R01826, EC 2.5.1.54). Catalysed by 3-deoxy-7-phosphoheptulonate synthase / chorismate mutase: SLUG_11910.
Step 2: 2-Dehydro-3-deoxy-D-arabino-heptonate 7-phosphate => 3-Dehydroquinate. 2-Dehydro-3-deoxy-D-arabino-heptonate 7-phosphate <=> 3-Dehydroquinate + Orthophosphate (R03083, EC 4.2.3.4). Catalysed by 3-dehydroquinate synthase: aroB (SLUG_14380).
Step 3: 3-Dehydroquinate <=> 3-Dehydroshikimate. 3-Dehydroquinate <=> 3-Dehydroshikimate + H2O (R03084, EC 4.2.1.10). Catalysed by 3-dehydroquinate dehydratase I: SLUG_19920.
Step 4: 3-Dehydroshikimate <=> Shikimate. Shikimate + NADP+ <=> 3-Dehydroshikimate + NADPH + H+ (R02413, EC 1.1.1.25). Catalysed by shikimate dehydrogenase: aroE (SLUG_13160).
Step 5: Shikimate => Shikimate 3-phosphate. ATP + Shikimate <=> ADP + Shikimate 3-phosphate (R02412, EC 2.7.1.71). Catalysed by shikimate kinase: SLUG_13740.
Step 6: Shikimate 3-phosphate <=> 5-O-(1-Carboxyvinyl)-3-phosphoshikimate. Phosphoenolpyruvate + Shikimate 3-phosphate <=> Orthophosphate + 5-O-(1-Carboxyvinyl)-3-phosphoshikimate (R03460, EC 2.5.1.19). Catalysed by 3-phosphoshikimate 1-carboxyvinyltransferase: aroA (SLUG_14390).
Step 7: 5-O-(1-Carboxyvinyl)-3-phosphoshikimate => Chorismate. 5-O-(1-Carboxyvinyl)-3-phosphoshikimate <=> Chorismate + Orthophosphate (R01714, EC 4.2.3.5). Catalysed by chorismate synthase: aroC (SLUG_14370).

[Tryptophan biosynthesis, chorismate => tryptophan (module M00023, complete in this genome)]
Step 1: Chorismate => Anthranilate. Chorismate + Ammonia <=> Anthranilate + Pyruvate + H2O (R00985, EC 4.1.3.27). Catalysed by anthranilate synthase component I: trpE (SLUG_14620); anthranilate synthase component II: trpG (SLUG_14630). Alternatively: Chorismate + L-Glutamine <=> Anthranilate + Pyruvate + L-Glutamate (R00986, EC 4.1.3.27). Catalysed by anthranilate synthase component I: trpE; anthranilate synthase component II: trpG.
Step 2: Anthranilate <=> N-(5-Phospho-D-ribosyl)anthranilate. N-(5-Phospho-D-ribosyl)anthranilate + Diphosphate <=> Anthranilate + 5-Phospho-alpha-D-ribose 1-diphosphate (R01073, EC 2.4.2.18). Catalysed by anthranilate phosphoribosyltransferase: trpD (SLUG_14640).
Step 3: N-(5-Phospho-D-ribosyl)anthranilate <=> 1-(2-Carboxyphenylamino)-1-deoxy-D-ribulose 5-phosphate (R03509, EC 5.3.1.24). Catalysed by phosphoribosylanthranilate isomerase: trpF (SLUG_14660).
Step 4: 1-(2-Carboxyphenylamino)-1-deoxy-D-ribulose 5-phosphate <=> Indoleglycerol phosphate. 1-(2-Carboxyphenylamino)-1-deoxy-D-ribulose 5-phosphate <=> Indoleglycerol phosphate + CO2 + H2O (R03508, EC 4.1.1.48). Catalysed by indole-3-glycerol phosphate synthase: trpC (SLUG_14650).
Step 5: Indoleglycerol phosphate <=> L-Tryptophan. L-Serine + Indoleglycerol phosphate <=> L-Tryptophan + D-Glyceraldehyde 3-phosphate + H2O (R02722, EC 4.2.1.20). Catalysed by tryptophan synthase alpha chain: trpA (SLUG_14680); tryptophan synthase beta chain: trpB (SLUG_14670).

[Phenylalanine biosynthesis, chorismate => phenylpyruvate => phenylalanine (module M00024, partly present)]
Step 1: Chorismate <=> Prephenate (R01715, EC 5.4.99.5). Catalysed by chorismate mutase: SLUG_12750; 3-deoxy-7-phosphoheptulonate synthase / chorismate mutase: SLUG_11910.
Step 2: Prephenate => Phenylpyruvate. Prephenate <=> Phenylpyruvate + H2O + CO2 (R01373, EC 4.2.1.51). Catalysed by prephenate dehydratase: SLUG_10510.
Step 3: Phenylpyruvate <=> L-Phenylalanine. L-Phenylalanine + 2-Oxoglutarate <=> Phenylpyruvate + L-Glutamate (R00694, EC 2.6.1.9). Catalysed by histidinol-phosphate aminotransferase: SLUG_20810.

[Tyrosine biosynthesis, chorismate => HPP => tyrosine (module M00025, partly present)]
Step 1: Chorismate <=> Prephenate. Reaction R01715 (SLUG_12750, SLUG_11910), as in step 1 of module M00024.
Step 2: Prephenate <=> 3-(4-Hydroxyphenyl)pyruvate. Prephenate + NAD+ <=> 3-(4-Hydroxyphenyl)pyruvate + CO2 + NADH + H+ (R01728, EC 1.3.1.12). Catalysed by prephenate dehydrogenase: SLUG_15340.
Step 3: 3-(4-Hydroxyphenyl)pyruvate <=> L-Tyrosine. L-Tyrosine + 2-Oxoglutarate <=> 3-(4-Hydroxyphenyl)pyruvate + L-Glutamate (R00734, EC 2.6.1.9). Catalysed by histidinol-phosphate aminotransferase: SLUG_20810.

[Further reactions]
  L-Arogenate => L-Phenylalanine. L-Arogenate <=> L-Phenylalanine + H2O + CO2 (R00691, EC 4.2.1.51). Catalysed by prephenate dehydratase: SLUG_10510.
  Indoleglycerol phosphate <=> Indole. Indoleglycerol phosphate <=> Indole + D-Glyceraldehyde 3-phosphate (R02340, EC 4.2.1.20). Catalysed by tryptophan synthase alpha chain: trpA; tryptophan synthase beta chain: trpB.
  Indole => L-Tryptophan. L-Serine + Indole <=> L-Tryptophan + H2O (R00674, EC 4.2.1.20). Catalysed by tryptophan synthase alpha chain: trpA; tryptophan synthase beta chain: trpB.

[Modules complete in this genome]
  Shikimate pathway, phosphoenolpyruvate + erythrose-4P => chorismate (M00022)
  Tryptophan biosynthesis, chorismate => tryptophan (M00023)
